EMBL GEMs Prevotella salivae DSM 15606: Arginine and proline metabolism
Organism: Prevotella salivae DSM 15606
4 reactions and 5 genes.
The model file names no subsystems; reactions are grouped by the subsystem or pathway that their identifiers have in BiGG, VMH, KEGG or MetaCyc, so a group may be only a fragment of its pathway.

- H2O + L-Prolinylglycine → Glycine + L-Proline in the cytosol. Aminopeptidase (pro-gly), encoded by WP_007133362.1 or WP_007135560.1.
- L-Arginine + H+ → Agmatine + CO2 in the cytosol. Arginine decarboxylase (EC 4.1.1.19), encoded by WP_007134834.1.
- L-Arginine + H+ → Agmatine + CO2 in the periplasm. Arginine decarboxylase (EC 4.1.1.19), encoded by WP_007134834.1.
- 2 ATP + L-Glutamine + H2O + Bicarbonate → 2 ADP + Carbamoyl phosphate + L-Glutamate + 2 H+ + Phosphate in the cytosol. Carbamoyl-phosphate synthase (glutamine-hydrolysing) (EC 6.3.5.5), encoded by WP_007133914.1 or (WP_007133914.1 and WP_007133915.1).